chorismate biosynthesis from 3-dehydroquinate in Anaerostipes caccae L1-92
Subsystem of Generated by homology with MetaCyc database (JunGeng/Microbiota-D3), a genome-scale metabolic model of Anaerostipes caccae L1-92. It holds 4 reactions and 7 genes.

reaction | equation | compartment | EC | gene rule | PMID
3-dehydroquinate dehydratase | 3-dehydroquinate ⇌ 3-dehydroshikimate + H2O | system | 4.2.1.10 | aroQ or WP_006567232.1 | -
shikimate dehydrogenase | NAD(P)+ + shikimate → 3-dehydroshikimate + NADH-P-OR-NOP + H+ | system | 1.1.1.282 | WP_006567228.1 or LCQ53_RS14265 or LCQ53_RS13635 | -
5-enolpyruvoylshikimate-3-phosphate synthase;3-phosphoshikimate 1-carboxyvinyltransferase | phosphoenolpyruvate + shikimate 3-phosphate ⇌ 5-enolpyruvoyl-shikimate 3-phosphate + phosphate | system | 2.5.1.19 | WP_006568772.1 | -
chorismate synthase | 5-enolpyruvoyl-shikimate 3-phosphate → chorismate + phosphate | system | 4.2.3.5 | aroC | -

Genes: aroC, aroQ, WP_006567232.1, WP_006567228.1, LCQ53_RS14265, LCQ53_RS13635, WP_006568772.1